Reactions with no subsystem in Rhodotorula toruloides NP11 (part 2 of 3)
Subsystem of Rhodosporidium toruloides-GEM_v1.3.0 (SysBioChalmers/MESBcourse), a genome-scale metabolic model of Rhodotorula toruloides NP11. It holds 899 reactions and 831 genes.

311. usage_prot_M7WVH5
   prot_pool → prot_M7WVH5  (cytoplasm)
   Genes: RHTO_01311

312. usage_prot_M7WVH9
   prot_pool → prot_M7WVH9  (cytoplasm)
   Genes: RHTO_04781

313. usage_prot_M7WVM4
   prot_pool → prot_M7WVM4  (cytoplasm)
   Genes: RHTO_04826

314. usage_prot_M7WVP5
   prot_pool → prot_M7WVP5  (cytoplasm)
   Genes: RHTO_04846

315. usage_prot_M7WVT2
   prot_pool → prot_M7WVT2  (cytoplasm)
   Genes: RHTO_04872

316. usage_prot_M7WVT6
   prot_pool → prot_M7WVT6  (cytoplasm)
   Genes: RHTO_00950

317. usage_prot_M7WVT8
   prot_pool → prot_M7WVT8  (cytoplasm)
   Genes: RHTO_04877

318. usage_prot_M7WVW2
   prot_pool → prot_M7WVW2  (cytoplasm)
   Genes: RHTO_01205

319. usage_prot_M7WVW4
   prot_pool → prot_M7WVW4  (cytoplasm)
   Genes: RHTO_00975

320. usage_prot_M7WVZ5
   prot_pool → prot_M7WVZ5  (cytoplasm)
   Genes: RHTO_04917

321. usage_prot_M7WW00
   prot_pool → prot_M7WW00  (cytoplasm)
   Genes: RHTO_01245

322. usage_prot_M7WW26
   prot_pool → prot_M7WW26  (cytoplasm)
   Genes: RHTO_04957

323. usage_prot_M7WW40
   prot_pool → prot_M7WW40  (cytoplasm)
   Genes: RHTO_01050

324. usage_prot_M7WW42
   prot_pool → prot_M7WW42  (cytoplasm)
   Genes: RHTO_01290

325. usage_prot_M7WW46
   prot_pool → prot_M7WW46  (cytoplasm)
   Genes: RHTO_04987

326. usage_prot_M7WW56
   prot_pool → prot_M7WW56  (cytoplasm)
   Genes: RHTO_01070

327. usage_prot_M7WW62
   prot_pool → prot_M7WW62  (cytoplasm)
   Genes: RHTO_05007

328. usage_prot_M7WW70
   prot_pool → prot_M7WW70  (cytoplasm)
   Genes: RHTO_01315

329. usage_prot_M7WW85
   prot_pool → prot_M7WW85  (cytoplasm)
   Genes: RHTO_00630

330. usage_prot_M7WW95
   prot_pool → prot_M7WW95  (cytoplasm)
   Genes: RHTO_05042

331. usage_prot_M7WWA7
   prot_pool → prot_M7WWA7  (cytoplasm)
   Genes: RHTO_00655

332. usage_prot_M7WWD6
   prot_pool → prot_M7WWD6  (cytoplasm)
   Genes: RHTO_00685

333. usage_prot_M7WWF5
   prot_pool → prot_M7WWF5  (cytoplasm)
   Genes: RHTO_00710

334. usage_prot_M7WWF7
   prot_pool → prot_M7WWF7  (cytoplasm)
   Genes: RHTO_05117

335. hydrogen peroxide reductase (thioredoxin) (r_0550), EC 1.11.1.15
   2.43728e-06 prot_M7WWF7 + 1.20073e-06 prot_M7XII3 + hydrogen peroxide + TRX1 → 2 H2O + TRX1 disulphide  (cytoplasm)
   Genes: RHTO_05117 and RHTO_03771
   MetaNetX MNXR104815
   Note: Included by getModelFromHomology

336. L-methionine:thioredoxin-disulfide S-oxidoreductase (r_4186), EC 1.8.4.11
   0.075496 prot_M7X622 + H2O + L-methionine + TRX1 disulphide → TRX1 + L-methionine (S)-S-oxide  (cytoplasm)
   Genes: RHTO_00199
   KEGG R07606; MetaNetX MNXR139547
   Note: Included by getModelFromHomology

337. L-methionine:thioredoxin-disulfide S-oxidoreductase (reversible) (r_4186_REV), EC 1.8.4.11
   0.075496 prot_M7X622 + TRX1 + L-methionine (S)-S-oxide → H2O + L-methionine + TRX1 disulphide  (cytoplasm)
   Genes: RHTO_00199
   KEGG R07606; MetaNetX MNXR139547
   Note: Included by getModelFromHomology

338. usage_prot_M7WWG0
   prot_pool → prot_M7WWG0  (cytoplasm)
   Genes: RHTO_00715

339. usage_prot_M7WWJ6
   prot_pool → prot_M7WWJ6  (cytoplasm)
   Genes: RHTO_00755

340. usage_prot_M7WWK7
   prot_pool → prot_M7WWK7  (cytoplasm)
   Genes: RHTO_00765

341. usage_prot_M7WWM0
   prot_pool → prot_M7WWM0  (cytoplasm)
   Genes: RHTO_00984

342. usage_prot_M7WWP7
   prot_pool → prot_M7WWP7  (cytoplasm)
   Genes: RHTO_00810

343. usage_prot_M7WWQ2
   prot_pool → prot_M7WWQ2  (cytoplasm)
   Genes: RHTO_00815

344. usage_prot_M7WWV0
   prot_pool → prot_M7WWV0  (cytoplasm)
   Genes: RHTO_01064

345. usage_prot_M7WWW0
   prot_pool → prot_M7WWW0  (cytoplasm)
   Genes: RHTO_07939

346. usage_prot_M7WWW3
   prot_pool → prot_M7WWW3  (cytoplasm)
   Genes: RHTO_01079

347. usage_prot_M7WWZ0
   prot_pool → prot_M7WWZ0  (cytoplasm)
   Genes: RHTO_00639

348. usage_prot_M7WX00
   prot_pool → prot_M7WX00  (cytoplasm)
   Genes: RHTO_02875

349. usage_prot_M7WX06
   prot_pool → prot_M7WX06  (cytoplasm)
   Genes: RHTO_02880

350. usage_prot_M7WX10
   prot_pool → prot_M7WX10  (cytoplasm)
   Genes: RHTO_07984

351. usage_prot_M7WX25
   prot_pool → prot_M7WX25  (cytoplasm)
   Genes: RHTO_07994

352. usage_prot_M7WX37
   prot_pool → prot_M7WX37  (cytoplasm)
   Genes: RHTO_08004

353. usage_prot_M7WX81
   prot_pool → prot_M7WX81  (cytoplasm)
   Genes: RHTO_00749

354. usage_prot_M7WX90
   prot_pool → prot_M7WX90  (cytoplasm)
   Genes: RHTO_00759

355. usage_prot_M7WXC3
   prot_pool → prot_M7WXC3  (cytoplasm)
   Genes: RHTO_00794

356. usage_prot_M7WXG6
   prot_pool → prot_M7WXG6  (cytoplasm)
   Genes: RHTO_00839

357. usage_prot_M7WXI4
   prot_pool → prot_M7WXI4  (cytoplasm)
   Genes: RHTO_03050

358. usage_prot_M7WXK0
   prot_pool → prot_M7WXK0  (cytoplasm)
   Genes: RHTO_08139

359. usage_prot_M7WXK9
   prot_pool → prot_M7WXK9  (cytoplasm)
   Genes: RHTO_08149

360. usage_prot_M7WXL1
   prot_pool → prot_M7WXL1  (cytoplasm)
   Genes: RHTO_03075

361. usage_prot_M7WXL3
   prot_pool → prot_M7WXL3  (cytoplasm)
   Genes: RHTO_08154

362. usage_prot_M7WXM5
   prot_pool → prot_M7WXM5  (cytoplasm)
   Genes: RHTO_07968

363. usage_prot_M7WXM6
   prot_pool → prot_M7WXM6  (cytoplasm)
   Genes: RHTO_03090

364. usage_prot_M7WXM9
   prot_pool → prot_M7WXM9  (cytoplasm)
   Genes: RHTO_07691

365. usage_prot_M7WXN3
   prot_pool → prot_M7WXN3  (cytoplasm)
   Genes: RHTO_07696

366. usage_prot_M7WXP1
   prot_pool → prot_M7WXP1  (cytoplasm)
   Genes: RHTO_03105

367. usage_prot_M7WXR0
   prot_pool → prot_M7WXR0  (cytoplasm)
   Genes: RHTO_07998

368. usage_prot_M7WXS9
   prot_pool → prot_M7WXS9  (cytoplasm)
   Genes: RHTO_08013

369. usage_prot_M7WXV0
   prot_pool → prot_M7WXV0  (cytoplasm)
   Genes: RHTO_03176

370. usage_prot_M7WXZ0
   prot_pool → prot_M7WXZ0  (cytoplasm)
   Genes: RHTO_03226

371. usage_prot_M7WY13
   prot_pool → prot_M7WY13  (cytoplasm)
   Genes: RHTO_03251

372. usage_prot_M7WY37
   prot_pool → prot_M7WY37  (cytoplasm)
   Genes: RHTO_03276

373. usage_prot_M7WY92
   prot_pool → prot_M7WY92  (cytoplasm)
   Genes: RHTO_00025

374. usage_prot_M7WYE8
   prot_pool → prot_M7WYE8  (cytoplasm)
   Genes: RHTO_07750

375. usage_prot_M7WYF4
   prot_pool → prot_M7WYF4  (cytoplasm)
   Genes: RHTO_00085

376. usage_prot_M7WYG5
   prot_pool → prot_M7WYG5  (cytoplasm)
   Genes: RHTO_00095

377. usage_prot_M7WYH9
   prot_pool → prot_M7WYH9  (cytoplasm)
   Genes: RHTO_07483

378. usage_prot_M7WYL9
   prot_pool → prot_M7WYL9  (cytoplasm)
   Genes: RHTO_07820

379. usage_prot_M7WYM4
   prot_pool → prot_M7WYM4  (cytoplasm)
   Genes: RHTO_07825

380. usage_prot_M7WYP1
   prot_pool → prot_M7WYP1  (cytoplasm)
   Genes: RHTO_07538

381. usage_prot_M7WYQ3
   prot_pool → prot_M7WYQ3  (cytoplasm)
   Genes: RHTO_00160

382. usage_prot_M7WYU1
   prot_pool → prot_M7WYU1  (cytoplasm)
   Genes: RHTO_00205

383. usage_prot_M7WYU3
   prot_pool → prot_M7WYU3  (cytoplasm)
   Genes: RHTO_07901

384. usage_prot_M7WYV4
   prot_pool → prot_M7WYV4  (cytoplasm)
   Genes: RHTO_00225

385. usage_prot_M7WYZ4
   prot_pool → prot_M7WYZ4  (cytoplasm)
   Genes: RHTO_07628

386. usage_prot_M7WYZ8
   prot_pool → prot_M7WYZ8  (cytoplasm)
   Genes: RHTO_00280

387. usage_prot_M7WZ16
   prot_pool → prot_M7WZ16  (cytoplasm)
   Genes: RHTO_00300

388. usage_prot_M7WZ39
   prot_pool → prot_M7WZ39  (cytoplasm)
   Genes: RHTO_07075

389. usage_prot_M7WZ43
   prot_pool → prot_M7WZ43  (cytoplasm)
   Genes: RHTO_07452

390. usage_prot_M7WZ44
   prot_pool → prot_M7WZ44  (cytoplasm)
   Genes: RHTO_07080

391. usage_prot_M7WZ79
   prot_pool → prot_M7WZ79  (cytoplasm)
   Genes: RHTO_07482

392. usage_prot_M7WZ93
   prot_pool → prot_M7WZ93  (cytoplasm)
   Genes: RHTO_00390

393. usage_prot_M7WZA8
   prot_pool → prot_M7WZA8  (cytoplasm)
   Genes: RHTO_07507

394. usage_prot_M7WZC2
   prot_pool → prot_M7WZC2  (cytoplasm)
   Genes: RHTO_07522

395. usage_prot_M7WZC3
   prot_pool → prot_M7WZC3  (cytoplasm)
   Genes: RHTO_00425

396. usage_prot_M7WZE5
   prot_pool → prot_M7WZE5  (cytoplasm)
   Genes: RHTO_00450

397. usage_prot_M7WZG4
   prot_pool → prot_M7WZG4  (cytoplasm)
   Genes: RHTO_00470

398. usage_prot_M7WZJ7
   prot_pool → prot_M7WZJ7  (cytoplasm)
   Genes: RHTO_07250

399. usage_prot_M7WZK3
   prot_pool → prot_M7WZK3  (cytoplasm)
   Genes: RHTO_07577

400. usage_prot_M7WZK8
   prot_pool → prot_M7WZK8  (cytoplasm)
   Genes: RHTO_00515

401. usage_prot_M7WZV2
   prot_pool → prot_M7WZV2  (cytoplasm)
   Genes: RHTO_07345

402. usage_prot_M7WZY6
   prot_pool → prot_M7WZY6  (cytoplasm)
   Genes: RHTO_07144

403. usage_prot_M7X005
   prot_pool → prot_M7X005  (cytoplasm)
   Genes: RHTO_06715

404. usage_prot_M7X080
   prot_pool → prot_M7X080  (cytoplasm)
   Genes: RHTO_07249

405. usage_prot_M7X090
   prot_pool → prot_M7X090  (cytoplasm)
   Genes: RHTO_07259

406. usage_prot_M7X0B3
   prot_pool → prot_M7X0B3  (cytoplasm)
   Genes: RHTO_07284

407. usage_prot_M7X0E7
   prot_pool → prot_M7X0E7  (cytoplasm)
   Genes: RHTO_06810

408. usage_prot_M7X0I3
   prot_pool → prot_M7X0I3  (cytoplasm)
   Genes: RHTO_06850

409. usage_prot_M7X0J8
   prot_pool → prot_M7X0J8  (cytoplasm)
   Genes: RHTO_06870

410. usage_prot_M7X0M6
   prot_pool → prot_M7X0M6  (cytoplasm)
   Genes: RHTO_06905

411. usage_prot_M7X0P4
   prot_pool → prot_M7X0P4  (cytoplasm)
   Genes: RHTO_06925

412. usage_prot_M7X0P7
   prot_pool → prot_M7X0P7  (cytoplasm)
   Genes: RHTO_06930

413. usage_prot_M7X0Q8
   prot_pool → prot_M7X0Q8  (cytoplasm)
   Genes: RHTO_06945

414. usage_prot_M7X0R7
   prot_pool → prot_M7X0R7  (cytoplasm)
   Genes: RHTO_06955

415. usage_prot_M7X0S9
   prot_pool → prot_M7X0S9  (cytoplasm)
   Genes: RHTO_06970

416. usage_prot_M7X0T7
   prot_pool → prot_M7X0T7  (cytoplasm)
   Genes: RHTO_06769

417. usage_prot_M7X0Y9
   prot_pool → prot_M7X0Y9  (cytoplasm)
   Genes: RHTO_06799

418. 4PP-IP5 depyrophosphorylation to IP6 (r_0073), EC 2.7.4.21, 2.7.4.24, 3.6.1.52, 3.6.1.60
   0.77625 prot_M7X0Y9 + 4-diphospho-1D-myo-inositol pentakisphosphate + H2O → 2 H+ + myo-inositol hexakisphosphate + phosphate  (cytoplasm)
   Genes: RHTO_06799
   Note: Included by getModelFromHomology

419. 4PP-IP5 depyrophosphorylation to IP6 (reversible) (r_0073_REV), EC 2.7.4.21, 2.7.4.24, 3.6.1.52, 3.6.1.60
   0.77625 prot_M7X0Y9 + 2 H+ + myo-inositol hexakisphosphate + phosphate → 4-diphospho-1D-myo-inositol pentakisphosphate + H2O  (cytoplasm)
   Genes: RHTO_06799
   Note: Included by getModelFromHomology

420. 6PP-IP5 depyrophosphorylation to IP6 (reversible) (r_0092_REV), EC 2.7.4.21, 2.7.4.24, 3.6.1.52, 3.6.1.60
   0.77625 prot_M7X0Y9 + 2 H+ + myo-inositol hexakisphosphate + phosphate → 6-diphospho-1D-myo-inositol pentakisphosphate + H2O  (cytoplasm)
   Genes: RHTO_06799
   Note: Included by getModelFromHomology

421. 6PP-IP5 depyrophosphorylation to IP6 (r_0092), EC 2.7.4.21, 2.7.4.24, 3.6.1.52, 3.6.1.60
   0.77625 prot_M7X0Y9 + 6-diphospho-1D-myo-inositol pentakisphosphate + H2O → 2 H+ + myo-inositol hexakisphosphate + phosphate  (cytoplasm)
   Genes: RHTO_06799
   Note: Included by getModelFromHomology

422. 5PP-IP5 pyrophosphorylation to 4,5-PP2-IP4 (r_0088), EC 2.7.4.21, 2.7.4.24
   0.77625 prot_M7X0Y9 + 5-diphospho-1D-myo-inositol pentakisphosphate + 2 H+ + phosphate → 4,5-bis(diphospho)-1D-myo-inositol tetrakisphosphate + H2O  (cytoplasm)
   Genes: RHTO_06799
   Note: Included by getModelFromHomology

423. 5PP-IP5 pyrophosphorylation to 4,5-PP2-IP4 (reversible) (r_0088_REV), EC 2.7.4.21, 2.7.4.24
   0.77625 prot_M7X0Y9 + 4,5-bis(diphospho)-1D-myo-inositol tetrakisphosphate + H2O → 5-diphospho-1D-myo-inositol pentakisphosphate + 2 H+ + phosphate  (cytoplasm)
   Genes: RHTO_06799
   Note: Included by getModelFromHomology

424. 5PP-IP5 pyrophosphorylation to 5,6-PP2-IP4 (r_0089), EC 2.7.4.21, 2.7.4.24
   0.77625 prot_M7X0Y9 + 5-diphospho-1D-myo-inositol pentakisphosphate + 2 H+ + phosphate → 5,6-bis(diphospho)-1D-myo-inositol tetrakisphosphate + H2O  (cytoplasm)
   Genes: RHTO_06799
   Note: Included by getModelFromHomology

425. 5PP-IP5 pyrophosphorylation to 5,6-PP2-IP4 (reversible) (r_0089_REV), EC 2.7.4.21, 2.7.4.24
   0.77625 prot_M7X0Y9 + 5,6-bis(diphospho)-1D-myo-inositol tetrakisphosphate + H2O → 5-diphospho-1D-myo-inositol pentakisphosphate + 2 H+ + phosphate  (cytoplasm)
   Genes: RHTO_06799
   Note: Included by getModelFromHomology

426. diphosphoinositol-1,3,4,6-tetrakisphosphate diphosphohydrolase (r_0357), EC 3.6.1.52, 3.6.1.60
   10.5736 prot_M7XN04 + 5,6-bis(diphospho)-1D-myo-inositol tetrakisphosphate + 3 H2O → 6 H+ + myo-inositol 1,3,4,5,6-pentakisphosphate + 3 phosphate  (cytoplasm)
   Genes: RHTO_02997
   Note: Identified from homology, manual curation

427. usage_prot_M7X0Z1
   prot_pool → prot_M7X0Z1  (cytoplasm)
   Genes: RHTO_07040

428. usage_prot_M7X100
   prot_pool → prot_M7X100  (cytoplasm)
   Genes: RHTO_07050

429. usage_prot_M7X101
   prot_pool → prot_M7X101  (cytoplasm)
   Genes: RHTO_06809

430. usage_prot_M7X109
   prot_pool → prot_M7X109  (cytoplasm)
   Genes: RHTO_06005

431. usage_prot_M7X121
   prot_pool → prot_M7X121  (cytoplasm)
   Genes: RHTO_06834

432. usage_prot_M7X137
   prot_pool → prot_M7X137  (cytoplasm)
   Genes: RHTO_06035

433. usage_prot_M7X183
   prot_pool → prot_M7X183  (cytoplasm)
   Genes: RHTO_06080

434. usage_prot_M7X192
   prot_pool → prot_M7X192  (cytoplasm)
   Genes: RHTO_06919

435. usage_prot_M7X195
   prot_pool → prot_M7X195  (cytoplasm)
   Genes: RHTO_06924

436. usage_prot_M7X197
   prot_pool → prot_M7X197  (cytoplasm)
   Genes: RHTO_06095

437. usage_prot_M7X1B7
   prot_pool → prot_M7X1B7  (cytoplasm)
   Genes: RHTO_06115

438. usage_prot_M7X1C7
   prot_pool → prot_M7X1C7  (cytoplasm)
   Genes: RHTO_06125

439. usage_prot_M7X1E3
   prot_pool → prot_M7X1E3  (cytoplasm)
   Genes: RHTO_06979

440. usage_prot_M7X1I9
   prot_pool → prot_M7X1I9  (cytoplasm)
   Genes: RHTO_07034

441. usage_prot_M7X1K7
   prot_pool → prot_M7X1K7  (cytoplasm)
   Genes: RHTO_06195

442. usage_prot_M7X1K9
   prot_pool → prot_M7X1K9  (cytoplasm)
   Genes: RHTO_06004

443. threo-3-hydroxy-L-aspartate ammonia-lyase (r_4206), EC 4.3.1.16
   0.065873 prot_M7X1K9 + Threo-3-hydroxy-L-aspartate → ammonium + oxaloacetate  (cytoplasm)
   Genes: RHTO_06004
   Rhea 12424; KEGG R05758; MetaNetX MNXR109814
   Note: Included by getModelFromHomology

444. threo-3-hydroxy-L-aspartate ammonia-lyase (reversible) (r_4206_REV), EC 4.3.1.16
   0.065873 prot_M7X1K9 + ammonium + oxaloacetate → Threo-3-hydroxy-L-aspartate  (cytoplasm)
   Genes: RHTO_06004
   Rhea 12424; KEGG R05758; MetaNetX MNXR109814
   Note: Included by getModelFromHomology

445. usage_prot_M7X1L0
   prot_pool → prot_M7X1L0  (cytoplasm)
   Genes: RHTO_06200

446. usage_prot_M7X1R6
   prot_pool → prot_M7X1R6  (cytoplasm)
   Genes: RHTO_06064

447. usage_prot_M7X1T3
   prot_pool → prot_M7X1T3  (cytoplasm)
   Genes: RHTO_06079

448. usage_prot_M7X1X8
   prot_pool → prot_M7X1X8  (cytoplasm)
   Genes: RHTO_06310

449. usage_prot_M7X200
   prot_pool → prot_M7X200  (cytoplasm)
   Genes: RHTO_06139

450. usage_prot_M7X256
   prot_pool → prot_M7X256  (cytoplasm)
   Genes: RHTO_04579

451. usage_prot_M7X2B5
   prot_pool → prot_M7X2B5  (cytoplasm)
   Genes: RHTO_04650

452. usage_prot_M7X2E6
   prot_pool → prot_M7X2E6  (cytoplasm)
   Genes: RHTO_06254

453. usage_prot_M7X2F3
   prot_pool → prot_M7X2F3  (cytoplasm)
   Genes: RHTO_04690

454. usage_prot_M7X2H2
   prot_pool → prot_M7X2H2  (cytoplasm)
   Genes: RHTO_06284

455. usage_prot_M7X2H6
   prot_pool → prot_M7X2H6  (cytoplasm)
   Genes: RHTO_06289

456. usage_prot_M7X2J2
   prot_pool → prot_M7X2J2  (cytoplasm)
   Genes: RHTO_06309

457. usage_prot_M7X2Q1
   prot_pool → prot_M7X2Q1  (cytoplasm)
   Genes: RHTO_04785

458. usage_prot_M7X2V8
   prot_pool → prot_M7X2V8  (cytoplasm)
   Genes: RHTO_04835

459. usage_prot_M7X2Z7
   prot_pool → prot_M7X2Z7  (cytoplasm)
   Genes: RHTO_04871

460. usage_prot_M7X302
   prot_pool → prot_M7X302  (cytoplasm)
   Genes: RHTO_04669

461. usage_prot_M7X304
   prot_pool → prot_M7X304  (cytoplasm)
   Genes: RHTO_04876

462. usage_prot_M7X347
   prot_pool → prot_M7X347  (cytoplasm)
   Genes: RHTO_06703

463. usage_prot_M7X369
   prot_pool → prot_M7X369  (cytoplasm)
   Genes: RHTO_06694

464. usage_prot_M7X383
   prot_pool → prot_M7X383  (cytoplasm)
   Genes: RHTO_04941

465. usage_prot_M7X3A8
   prot_pool → prot_M7X3A8  (cytoplasm)
   Genes: RHTO_04971

466. usage_prot_M7X3C1
   prot_pool → prot_M7X3C1  (cytoplasm)
   Genes: RHTO_04784

467. usage_prot_M7X3F5
   prot_pool → prot_M7X3F5  (cytoplasm)
   Genes: RHTO_06628

468. usage_prot_M7X3F9
   prot_pool → prot_M7X3F9  (cytoplasm)
   Genes: RHTO_04819

469. usage_prot_M7X3G0
   prot_pool → prot_M7X3G0  (cytoplasm)
   Genes: RHTO_05036

470. usage_prot_M7X3I0
   prot_pool → prot_M7X3I0  (cytoplasm)
   Genes: RHTO_06571

471. usage_prot_M7X3I4
   prot_pool → prot_M7X3I4  (cytoplasm)
   Genes: RHTO_05066

472. usage_prot_M7X3J1
   prot_pool → prot_M7X3J1  (cytoplasm)
   Genes: RHTO_06581

473. usage_prot_M7X3K9
   prot_pool → prot_M7X3K9  (cytoplasm)
   Genes: RHTO_06596

474. usage_prot_M7X3L7
   prot_pool → prot_M7X3L7  (cytoplasm)
   Genes: RHTO_05106

475. usage_prot_M7X3P6
   prot_pool → prot_M7X3P6  (cytoplasm)
   Genes: RHTO_02687

476. usage_prot_M7X3P9
   prot_pool → prot_M7X3P9  (cytoplasm)
   Genes: RHTO_06555

477. usage_prot_M7X3R7
   prot_pool → prot_M7X3R7  (cytoplasm)
   Genes: RHTO_04910

478. usage_prot_M7X3T2
   prot_pool → prot_M7X3T2  (cytoplasm)
   Genes: RHTO_04920

479. L-arginyl-tRNA(Arg):protein arginyltransferase (r_4239), EC 2.3.2.8
   230.606 prot_M7X3T2 + Arg-tRNA(Arg) + Protein → H+ + tRNA(Arg) + L-Arginyl-protein  (cytoplasm)
   Genes: RHTO_04920
   KEGG R03862; MetaNetX MNXR108483;MNXR136778
   Note: Included by getModelFromHomology

480. L-arginyl-tRNA(Arg):protein arginyltransferase (reversible) (r_4239_REV), EC 2.3.2.8
   230.606 prot_M7X3T2 + H+ + tRNA(Arg) + L-Arginyl-protein → Arg-tRNA(Arg) + Protein  (cytoplasm)
   Genes: RHTO_04920
   KEGG R03862; MetaNetX MNXR108483;MNXR136778
   Note: Included by getModelFromHomology

481. protein pseudoreaction (r_4047)
   0.2637 Ala-tRNA(Ala) + 0.16785 Arg-tRNA(Arg) + 0.06194 Asn-tRNA(Asn) + 0.13504 Asp-tRNA(Asp) + 0.024008 Cys-tRNA(Cys) + 0.088752 Gln-tRNA(Gln) + 0.15698 Glu-tRNA(Glu) + 0.17539 Gly-tRNA(Gly) + 0.054167 His-tRNA(His) + 0.087117 Ile-tRNA(Ile) + 0.22803 Leu-tRNA(Leu) + 0.10757 Lys-tRNA(Lys) + 0.041001 Met-tRNA(Met) + 0.082446 Phe-tRNA(Phe) + 0.17682 Pro-tRNA(Pro) + 0.22318 Ser-tRNA(Ser) + 0.14034 Thr-tRNA(Thr) + 0.031622 Trp-tRNA(Trp) + 0.05519 Tyr-tRNA(Tyr) + 0.15206 Val-tRNA(Val) → 0.2637 tRNA(Ala) + 0.16785 tRNA(Arg) + 0.06194 tRNA(Asn) + 0.13504 tRNA(Asp) + 0.024008 tRNA(Cys) + 0.088752 tRNA(Gln) + 0.15698 tRNA(Glu) + 0.17539 tRNA(Gly) + 0.054167 tRNA(His) + 0.087117 tRNA(Ile) + 0.22803 tRNA(Leu) + 0.10757 tRNA(Lys) + 0.041001 tRNA(Met) + 0.082446 tRNA(Phe) + 0.17682 tRNA(Pro) + 0.22318 tRNA(Ser) + 0.14034 tRNA(Thr) + 0.031622 tRNA(Trp) + 0.05519 tRNA(Tyr) + 0.15206 tRNA(Val) + protein  (cytoplasm)
   Note: Modeling reaction

482. D-aminoacyl-tRNA deacylase (DTD) (EC 3.1.1.96) (D-tyrosyl-tRNA(Tyr) deacylase) (Gly-tRNA(Ala) deacylase) (EC 3.1.1.-) (reversible) (r_4218_REV)
   0.0253759 prot_M7XX64 + L-glycine + tRNA(Ala) → H2O + Glycyl-tRNA(Ala)  (cytoplasm)
   Genes: RHTO_05018
   Note: Included by getModelFromHomology

483. D-aminoacyl-tRNA deacylase (DTD) (EC 3.1.1.96) (D-tyrosyl-tRNA(Tyr) deacylase) (Gly-tRNA(Ala) deacylase) (EC 3.1.1.-) (r_4218)
   0.0253759 prot_M7XX64 + H2O + Glycyl-tRNA(Ala) → L-glycine + tRNA(Ala)  (cytoplasm)
   Genes: RHTO_05018
   Note: Included by getModelFromHomology

484. D-aminoacyl-tRNA deacylase (DTD) (EC 3.1.1.96) (D-tyrosyl-tRNA(Tyr) deacylase) (Gly-tRNA(Ala) deacylase) (EC 3.1.1.-) (reversible) (r_4219_REV)
   0.0253759 prot_M7XX64 + H+ + tRNA(Tyr) + D-tyrosine → H2O + D-tyrosyl-tRNA(Tyr)  (cytoplasm)
   Genes: RHTO_05018
   Note: Included by getModelFromHomology

485. D-aminoacyl-tRNA deacylase (DTD) (EC 3.1.1.96) (D-tyrosyl-tRNA(Tyr) deacylase) (Gly-tRNA(Ala) deacylase) (EC 3.1.1.-) (r_4219)
   0.0253759 prot_M7XX64 + H2O + D-tyrosyl-tRNA(Tyr) → H+ + tRNA(Tyr) + D-tyrosine  (cytoplasm)
   Genes: RHTO_05018
   Note: Included by getModelFromHomology

486. usage_prot_M7X3V9
   prot_pool → prot_M7X3V9  (cytoplasm)
   Genes: RHTO_06477

487. usage_prot_M7X3Y4
   prot_pool → prot_M7X3Y4  (cytoplasm)
   Genes: RHTO_04980

488. usage_prot_M7X3Z4
   prot_pool → prot_M7X3Z4  (cytoplasm)
   Genes: RHTO_02788

489. usage_prot_M7X413
   prot_pool → prot_M7X413  (cytoplasm)
   Genes: RHTO_02808

490. usage_prot_M7X422
   prot_pool → prot_M7X422  (cytoplasm)
   Genes: RHTO_02818

491. usage_prot_M7X429
   prot_pool → prot_M7X429  (cytoplasm)
   Genes: RHTO_05040

492. usage_prot_M7X438
   prot_pool → prot_M7X438  (cytoplasm)
   Genes: RHTO_05050

493. usage_prot_M7X450
   prot_pool → prot_M7X450  (cytoplasm)
   Genes: RHTO_05970

494. usage_prot_M7X456
   prot_pool → prot_M7X456  (cytoplasm)
   Genes: RHTO_02848

495. usage_prot_M7X469
   prot_pool → prot_M7X469  (cytoplasm)
   Genes: RHTO_02858

496. usage_prot_M7X476
   prot_pool → prot_M7X476  (cytoplasm)
   Genes: RHTO_05995

497. usage_prot_M7X4A4
   prot_pool → prot_M7X4A4  (cytoplasm)
   Genes: RHTO_02671

498. usage_prot_M7X4E5
   prot_pool → prot_M7X4E5  (cytoplasm)
   Genes: RHTO_02924

499. usage_prot_M7X4E9
   prot_pool → prot_M7X4E9  (cytoplasm)
   Genes: RHTO_02929

500. usage_prot_M7X4H7
   prot_pool → prot_M7X4H7  (cytoplasm)
   Genes: RHTO_02741

501. usage_prot_M7X4I3
   prot_pool → prot_M7X4I3  (cytoplasm)
   Genes: RHTO_05831

502. usage_prot_M7X4J7
   prot_pool → prot_M7X4J7  (cytoplasm)
   Genes: RHTO_02964

503. usage_prot_M7X4L7
   prot_pool → prot_M7X4L7  (cytoplasm)
   Genes: RHTO_02988

504. usage_prot_M7X4N6
   prot_pool → prot_M7X4N6  (cytoplasm)
   Genes: RHTO_05737

505. usage_prot_M7X4V7
   prot_pool → prot_M7X4V7  (cytoplasm)
   Genes: RHTO_03089

506. usage_prot_M7X4W9
   prot_pool → prot_M7X4W9  (cytoplasm)
   Genes: RHTO_03104

507. usage_prot_M7X4X3
   prot_pool → prot_M7X4X3  (cytoplasm)
   Genes: RHTO_03109

508. usage_prot_M7X4Z9
   prot_pool → prot_M7X4Z9  (cytoplasm)
   Genes: RHTO_03139

509. usage_prot_M7X531
   prot_pool → prot_M7X531  (cytoplasm)
   Genes: RHTO_05679

510. usage_prot_M7X540
   prot_pool → prot_M7X540  (cytoplasm)
   Genes: RHTO_02938

511. usage_prot_M7X560
   prot_pool → prot_M7X560  (cytoplasm)
   Genes: RHTO_05714

512. usage_prot_M7X586
   prot_pool → prot_M7X586  (cytoplasm)
   Genes: RHTO_05571

513. usage_prot_M7X597
   prot_pool → prot_M7X597  (cytoplasm)
   Genes: RHTO_05581

514. usage_prot_M7X5D9
   prot_pool → prot_M7X5D9  (cytoplasm)
   Genes: RHTO_05452

515. usage_prot_M7X5E3
   prot_pool → prot_M7X5E3  (cytoplasm)
   Genes: RHTO_03027

516. usage_prot_M7X5F4
   prot_pool → prot_M7X5F4  (cytoplasm)
   Genes: RHTO_03043

517. usage_prot_M7X5G5
   prot_pool → prot_M7X5G5  (cytoplasm)
   Genes: RHTO_03058

518. usage_prot_M7X5H7
   prot_pool → prot_M7X5H7  (cytoplasm)
   Genes: RHTO_00024

519. usage_prot_M7X5J0
   prot_pool → prot_M7X5J0  (cytoplasm)
   Genes: RHTO_00034

520. usage_prot_M7X5J7
   prot_pool → prot_M7X5J7  (cytoplasm)
   Genes: RHTO_03093

521. usage_prot_M7X5K1
   prot_pool → prot_M7X5K1  (cytoplasm)
   Genes: RHTO_03098

522. usage_prot_M7X5N6
   prot_pool → prot_M7X5N6  (cytoplasm)
   Genes: RHTO_00074

523. usage_prot_M7X5Q7
   prot_pool → prot_M7X5Q7  (cytoplasm)
   Genes: RHTO_03153

524. usage_prot_M7X5U7
   prot_pool → prot_M7X5U7  (cytoplasm)
   Genes: RHTO_05421

525. usage_prot_M7X5V2
   prot_pool → prot_M7X5V2  (cytoplasm)
   Genes: RHTO_00134

526. usage_prot_M7X5X1
   prot_pool → prot_M7X5X1  (cytoplasm)
   Genes: RHTO_05237

527. usage_prot_M7X622
   prot_pool → prot_M7X622  (cytoplasm)
   Genes: RHTO_00199

528. usage_prot_M7X646
   prot_pool → prot_M7X646  (cytoplasm)
   Genes: RHTO_00229

529. Oligo-1,6-glucosidase IMA2 (EC 3.2.1.10) (Alpha-glucosidase) (Isomaltase 2) (r_4338)
   0.0269464 prot_M7X646 + H2O + Starch → 2 alpha-D-Glucose  (cytoplasm)
   Genes: RHTO_00229
   KEGG R01790;R06199;R01791; MetaNetX MNXR107171;MNXR110064;MNXR132652
   Note: Included by getModelFromHomology

530. Oligo-1,6-glucosidase IMA2 (EC 3.2.1.10) (Alpha-glucosidase) (Isomaltase 2) (reversible) (r_4338_REV)
   0.0269464 prot_M7X646 + 2 alpha-D-Glucose → H2O + Starch  (cytoplasm)
   Genes: RHTO_00229
   KEGG R01790;R06199;R01791; MetaNetX MNXR107171;MNXR110064;MNXR132652
   Note: Included by getModelFromHomology

531. usage_prot_M7X655
   prot_pool → prot_M7X655  (cytoplasm)
   Genes: RHTO_00239

532. usage_prot_M7X666
   prot_pool → prot_M7X666  (cytoplasm)
   Genes: RHTO_05332

533. usage_prot_M7X688
   prot_pool → prot_M7X688  (cytoplasm)
   Genes: RHTO_00279

534. usage_prot_M7X689
   prot_pool → prot_M7X689  (cytoplasm)
   Genes: RHTO_00033

535. usage_prot_M7X693
   prot_pool → prot_M7X693  (cytoplasm)
   Genes: RHTO_05136

536. usage_prot_M7X6A5
   prot_pool → prot_M7X6A5  (cytoplasm)
   Genes: RHTO_05146

537. usage_prot_M7X6A7
   prot_pool → prot_M7X6A7  (cytoplasm)
   Genes: RHTO_00048

538. usage_prot_M7X6B9
   prot_pool → prot_M7X6B9  (cytoplasm)
   Genes: RHTO_00058

539. usage_prot_M7X6D9
   prot_pool → prot_M7X6D9  (cytoplasm)
   Genes: RHTO_00339

540. usage_prot_M7X6E4
   prot_pool → prot_M7X6E4  (cytoplasm)
   Genes: RHTO_00349

541. usage_prot_M7X6F0
   prot_pool → prot_M7X6F0  (cytoplasm)
   Genes: RHTO_05176

542. usage_prot_M7X6G2
   prot_pool → prot_M7X6G2  (cytoplasm)
   Genes: RHTO_00098

543. usage_prot_M7X6H1
   prot_pool → prot_M7X6H1  (cytoplasm)
   Genes: RHTO_05191

544. usage_prot_M7X6I1
   prot_pool → prot_M7X6I1  (cytoplasm)
   Genes: RHTO_00113

545. usage_prot_M7X6K6
   prot_pool → prot_M7X6K6  (cytoplasm)
   Genes: RHTO_00133

546. usage_prot_M7X6L4
   prot_pool → prot_M7X6L4  (cytoplasm)
   Genes: RHTO_04491

547. usage_prot_M7X6L5
   prot_pool → prot_M7X6L5  (cytoplasm)
   Genes: RHTO_00429

548. usage_prot_M7X6L8
   prot_pool → prot_M7X6L8  (cytoplasm)
   Genes: RHTO_00143

549. usage_prot_M7X6P0
   prot_pool → prot_M7X6P0  (cytoplasm)
   Genes: RHTO_04526

550. usage_prot_M7X6P2
   prot_pool → prot_M7X6P2  (cytoplasm)
   Genes: RHTO_00459

551. usage_prot_M7X6P6
   prot_pool → prot_M7X6P6  (cytoplasm)
   Genes: RHTO_00464

552. usage_prot_M7X6Q6
   prot_pool → prot_M7X6Q6  (cytoplasm)
   Genes: RHTO_00474

553. usage_prot_M7X6R2
   prot_pool → prot_M7X6R2  (cytoplasm)
   Genes: RHTO_04556

554. usage_prot_M7X6S3
   prot_pool → prot_M7X6S3  (cytoplasm)
   Genes: RHTO_00494

555. usage_prot_M7X6U2
   prot_pool → prot_M7X6U2  (cytoplasm)
   Genes: RHTO_00514

556. usage_prot_M7X6U6
   prot_pool → prot_M7X6U6  (cytoplasm)
   Genes: RHTO_04405

557. usage_prot_M7X6W5
   prot_pool → prot_M7X6W5  (cytoplasm)
   Genes: RHTO_00228

558. usage_prot_M7X6W7
   prot_pool → prot_M7X6W7  (cytoplasm)
   Genes: RHTO_04425

559. usage_prot_M7X6W8
   prot_pool → prot_M7X6W8  (cytoplasm)
   Genes: RHTO_00534

560. usage_prot_M7X6X3
   prot_pool → prot_M7X6X3  (cytoplasm)
   Genes: RHTO_00539

561. usage_prot_M7X6X6
   prot_pool → prot_M7X6X6  (cytoplasm)
   Genes: RHTO_04435

562. usage_prot_M7X6Z4
   prot_pool → prot_M7X6Z4  (cytoplasm)
   Genes: RHTO_04450

563. usage_prot_M7X709
   prot_pool → prot_M7X709  (cytoplasm)
   Genes: RHTO_04465

564. usage_prot_M7X711
   prot_pool → prot_M7X711  (cytoplasm)
   Genes: RHTO_00574

565. usage_prot_M7X749
   prot_pool → prot_M7X749  (cytoplasm)
   Genes: RHTO_00323

566. usage_prot_M7X759
   prot_pool → prot_M7X759  (cytoplasm)
   Genes: RHTO_00614

567. usage_prot_M7X774
   prot_pool → prot_M7X774  (cytoplasm)
   Genes: RHTO_04298

568. usage_prot_M7X791
   prot_pool → prot_M7X791  (cytoplasm)
   Genes: RHTO_00373

569. usage_prot_M7X7A4
   prot_pool → prot_M7X7A4  (cytoplasm)
   Genes: RHTO_00388

570. usage_prot_M7X7A7
   prot_pool → prot_M7X7A7  (cytoplasm)
   Genes: RHTO_00393

571. usage_prot_M7X7B2
   prot_pool → prot_M7X7B2  (cytoplasm)
   Genes: RHTO_00398

572. usage_prot_M7X7F2
   prot_pool → prot_M7X7F2  (cytoplasm)
   Genes: RHTO_00448

573. usage_prot_M7X7I4
   prot_pool → prot_M7X7I4  (cytoplasm)
   Genes: RHTO_00483

574. usage_prot_M7X7J9
   prot_pool → prot_M7X7J9  (cytoplasm)
   Genes: RHTO_04169

575. usage_prot_M7X7L3
   prot_pool → prot_M7X7L3  (cytoplasm)
   Genes: RHTO_00518

576. usage_prot_M7X7Q0
   prot_pool → prot_M7X7Q0  (cytoplasm)
   Genes: RHTO_04214

577. usage_prot_M7X7Q5
   prot_pool → prot_M7X7Q5  (cytoplasm)
   Genes: RHTO_00558

578. usage_prot_M7X7R6
   prot_pool → prot_M7X7R6  (cytoplasm)
   Genes: RHTO_04229

579. usage_prot_M7X7W6
   prot_pool → prot_M7X7W6  (cytoplasm)
   Genes: RHTO_00613

580. usage_prot_M7X852
   prot_pool → prot_M7X852  (cytoplasm)
   Genes: RHTO_04131

581. usage_prot_M7X896
   prot_pool → prot_M7X896  (cytoplasm)
   Genes: RHTO_03928

582. usage_prot_M7X8A4
   prot_pool → prot_M7X8A4  (cytoplasm)
   Genes: RHTO_03938

583. usage_prot_M7X8C7
   prot_pool → prot_M7X8C7  (cytoplasm)
   Genes: RHTO_03963

584. usage_prot_M7X8E9
   prot_pool → prot_M7X8E9  (cytoplasm)
   Genes: RHTO_03988

585. usage_prot_M7X8I3
   prot_pool → prot_M7X8I3  (cytoplasm)
   Genes: RHTO_03777

586. usage_prot_M7X8V9
   prot_pool → prot_M7X8V9  (cytoplasm)
   Genes: RHTO_03653

587. usage_prot_M7X998
   prot_pool → prot_M7X998  (cytoplasm)
   Genes: RHTO_03490

588. usage_prot_M7X9B7
   prot_pool → prot_M7X9B7  (cytoplasm)
   Genes: RHTO_03510

589. usage_prot_M7X9L7
   prot_pool → prot_M7X9L7  (cytoplasm)
   Genes: RHTO_03333

590. usage_prot_M7X9Q9
   prot_pool → prot_M7X9Q9  (cytoplasm)
   Genes: RHTO_03383

591. usage_prot_M7X9W8
   prot_pool → prot_M7X9W8  (cytoplasm)
   Genes: RHTO_03448

592. usage_prot_M7XA01
   prot_pool → prot_M7XA01  (cytoplasm)
   Genes: RHTO_02512

593. usage_prot_M7XA05
   prot_pool → prot_M7XA05  (cytoplasm)
   Genes: RHTO_02517

594. usage_prot_M7XA12
   prot_pool → prot_M7XA12  (cytoplasm)
   Genes: RHTO_02522

595. usage_prot_M7XA42
   prot_pool → prot_M7XA42  (cytoplasm)
   Genes: RHTO_02552

596. usage_prot_M7XAC9
   prot_pool → prot_M7XAC9  (cytoplasm)
   Genes: RHTO_02642

597. usage_prot_M7XAE2
   prot_pool → prot_M7XAE2  (cytoplasm)
   Genes: RHTO_02657